One subsystem of iRJ1321_auto (svooss/iSO1949_N_oceanica-GEM), a genome-scale metabolic model of an organism or community that the file does not name: 9 reactions and 11 genes.

1. phosphoenolpyruvate carboxylase, EC 4.1.1.31
   H2O + CO2 + Phosphoenolpyruvate -> Oxaloacetate + Orthophosphate + H+  (mitochondrion)
   Genes: Naga_100016g66

2. phosphoribulokinase, EC 2.7.1.19
   Adenosine 5-triphosphate + D-Ribulose 5-phosphate -> H+ + Adenosine 5-diphosphate + D-Ribulose 1,5-bisphosphate  (chloroplast)
   Genes: Naga_100157g10

3. ribulose-bisphosphate carboxylase, EC 4.1.1.39
   H2O + CO2 + D-Ribulose 1,5-bisphosphate -> 2 H+ + 2 D-Glycerate 3-phosphate  (chloroplast)
   Genes: Naga_1Chloroplast16 or Naga_1Chloroplast92

4. Sedoheptulose 1,7-bisphosphate D-glyceraldehyde-3-phosphate-lyase, EC 4.1.2.13
   D-Erythrose 4-phosphate + Dihydroxyacetone phosphate -> D-Sedoheptulose 1,7-bisphosphate  (chloroplast)
   Genes: Naga_100049g16 or Naga_100154g7 or Naga_100119g3

5. sedoheptulose-bisphosphatase, EC 3.1.3.37
   H2O + D-Sedoheptulose 1,7-bisphosphate -> Orthophosphate + Sedoheptulose 7-phosphate  (chloroplast)
   Genes: Naga_100113g25 or Naga_100049g1

6. glyceraldehyde-3-phosphate dehydrogenase (nad(p)+) (phosphorylating), EC 1.2.1.59
   H+ + Reduced nicotinamide adenine dinucleotide phosphate + 1,3-Bisphospho-D-glycerate -> Orthophosphate + NADP+ + D-Glyceraldehyde 3-phosphate  (cytoplasm)
   Genes: Naga_100081g16

7. glyceraldehyde-3-phosphate dehydrogenase (nad(p)+) (phosphorylating), EC 1.2.1.59
   H+ + Reduced nicotinamide adenine dinucleotide phosphate + 1,3-Bisphospho-D-glycerate -> Orthophosphate + NADP+ + D-Glyceraldehyde 3-phosphate  (chloroplast)
   Genes: Naga_100081g16

8. phosphoenolpyruvate carboxylase, EC 4.1.1.31
   H2O + CO2 + Phosphoenolpyruvate -> Oxaloacetate + H+ + Orthophosphate  (chloroplast)
   Genes: Naga_100016g66

9. Malate dehydrogenase (nadp+), EC 1.1.1.82
   Oxaloacetate + H+ + Reduced nicotinamide adenine dinucleotide phosphate -> NADP+ + L-Malate  (chloroplast)
   Genes: Naga_100256g6

Genes: Naga_100016g66, Naga_100113g25, Naga_100049g1, Naga_100157g10, Naga_1Chloroplast16, Naga_1Chloroplast92, Naga_100049g16, Naga_100154g7, Naga_100119g3, Naga_100081g16, Naga_100256g6

Subsystem: Energy metabolism: Carbon fixation